Path2Models BMID000000142107: Phenylalanine, tyrosine and tryptophan biosynthesis
Organism: Mycobacterium tuberculosis KZN 605
29 reactions and 20 genes.
The model assigns no subsystems; reactions are grouped by the KEGG pathway of their KEGG reaction, so a group may be only a fragment of its pathway. Arrows are two-way because the pipeline did not curate directions.

1. L-serine hydro-lyase [adding 1-C-(indol-3-yl)glycerol 3-phosphate; L-tryptophan and glyceraldehyde-3-phosphate-forming] (MNXR5139_i), EC 4.2.1.20
   H2O + D-glyceraldehyde 3-phosphate + L-tryptophan zwitterion ⇌ L-serine + (1S,2R)-1-C-(indol-3-yl)glycerol 3-phosphate(2-)  (intracellular)
   Genes: TBXG_002363 or TBXG_002364

2. (1S,2R)-1-C-(indol-3-yl)glycerol 3-phosphate D-glyceraldehyde-3-phosphate-lyase (MNXR5141_i), EC 4.1.2.8, 4.2.1.20
   indole + D-glyceraldehyde 3-phosphate ⇌ (1S,2R)-1-C-(indol-3-yl)glycerol 3-phosphate(2-)  (intracellular)
   Genes: TBXG_002363

3. 1-(2-Carboxyphenylamino)-1-deoxy-D-ribulose-5-phosphate carboxy-lyase(cyclizing) (MNXR3091_i), EC 4.1.1.48
   H(+) + 1-(2-carboxylatophenylamino)-1-deoxy-D-ribulose 5-phosphate(3-) ⇌ CO(2) + H2O + (1S,2R)-1-C-(indol-3-yl)glycerol 3-phosphate(2-)  (intracellular)
   Genes: TBXG_002365

4. prephenate hydro-lyase (decarboxylating; phenylpyruvate-forming) (MNXR4404_i), EC 1.3.1.12, 4.2.1.51, 4.2.1.91
   H(+) + prephenate ⇌ CO(2) + H2O + keto-phenylpyruvate  (intracellular)
   Genes: TBXG_003855

5. L-arogenate hydro-lyase (decarboxylating; L-phenylalanine-forming) (MNXR8552_i), EC 4.2.1.51, 4.2.1.91
   H(+) + L-arogenate(1-) ⇌ CO(2) + H2O + L-phenylalanine  (intracellular)
   Genes: TBXG_003855

6. Prephenate:NAD+ oxidoreductase(decarboxylating) (MNXR4402_i), EC 1.3.1.12, 1.3.1.43, 1.3.1.52
   prephenate + NAD(+) ⇌ NADH(2-) + CO(2) + 3-(4-hydroxyphenyl)pyruvate  (intracellular)
   Genes: TBXG_003769

7. L-tyrosine:2-oxoglutarate aminotransferase (MNXR32524_i), EC 2.6.1.1, 2.6.1.5, 2.6.1.57, 2.6.1.9
   2-oxoglutarate + L-tyrosine zwitterion ⇌ 3-(4-hydroxyphenyl)pyruvate + L-glutamate  (intracellular)
   Genes: TBXG_001731 or TBXG_002376 or TBXG_003789

8. Prephenate:NADP+ oxidoreductase(decarboxylating) (MNXR4403_i), EC 1.3.1.13, 1.3.1.43
   CO(2) + 3-(4-hydroxyphenyl)pyruvate + NADPH ⇌ NADP(+) + prephenate  (intracellular)
   Genes: TBXG_003769

9. Shikimate:NADP+ 3-oxidoreductase (MNXR55917_i), EC 1.1.1.25, 1.1.1.282
   H(+) + NADPH + 3-Dehydroshikimate ⇌ NADP(+) + shikimate  (intracellular)
   Genes: TBXG_001408

10. ATP:shikimate 3-phosphotransferase (MNXR4842_i), EC 2.7.1.71
   H(+) + 3-phosphoshikimate + ADP ⇌ ATP + shikimate  (intracellular)
   Genes: TBXG_001422

11. Shikimate:pyrroloquinoline-quinone 3-oxidoreductase (MNXR59365_i), EC 1.1.5.8, 1.1.99.25
   3-Dehydroshikimate + pyrroloquinoline quinol(3-) ⇌ pyrroloquinoline quinone + shikimate  (intracellular)
   Genes: TBXG_001408

12. shikimate:NAD+ 3-oxidoreductase (MNXR56274_i), EC 1.1.1.-, 1.1.1.25, 1.1.1.282
   H(+) + NADH(2-) + 3-Dehydroshikimate ⇌ shikimate + NAD(+)  (intracellular)
   Genes: TBXG_001408

13. L-phenylalanine:NAD+ oxidoreductase (deaminating) (MNXR7121_i), EC 1.4.1.20, 1.4.1.9
   H2O + NAD(+) + L-phenylalanine ⇌ H(+) + NADH(2-) + NH4(+) + keto-phenylpyruvate  (intracellular)
   Genes: TBXG_001731 or TBXG_002376 or TBXG_003789

14. chorismate pyruvate-lyase (amino-accepting; anthranilate-forming) (MNXR729_i), EC 4.1.3.27
   H(+) + anthranilate + H2O + pyruvate ⇌ NH4(+) + chorismate(2-)  (intracellular)
   Genes: TBXG_002367

15. 5-O-(1-Carboxyvinyl)-3-phosphoshikimate phosphate-lyase (chorismate-forming) (MNXR1160_i), EC 4.2.3.5
   chorismate(2-) + phosphate ⇌ 5-O-(1-carboxylatovinyl)-3-phosphonatoshikimate  (intracellular)
   Genes: TBXG_001421

16. Phosphoenolpyruvate:3-phosphoshikimate 5-O-(1-carboxyvinyl)-transferase (MNXR4464_i), EC 2.5.1.19
   3-phosphoshikimate + phosphoenolpyruvate ⇌ 5-O-(1-carboxylatovinyl)-3-phosphonatoshikimate + phosphate  (intracellular)
   Genes: TBXG_003256

17. Chorismate pyruvate-lyase (amino-accepting) (MNXR32743_i), EC 4.1.3.27
   H(+) + anthranilate + pyruvate + L-glutamate ⇌ chorismate(2-) + L-glutamine zwitterion  (intracellular)
   Genes: TBXG_002367

18. Chorismate pyruvatemutase (MNXR1159_i), EC 5.4.99.5
   chorismate(2-) ⇌ prephenate  (intracellular)
   Genes: TBXG_002091 or TBXG_003021

19. L-Phenylalanine:oxygen oxidoreductase (deaminating) (MNXR10200_i), EC 1.4.3.2
   H2O + dioxygen + L-phenylalanine ⇌ NH4(+) + keto-phenylpyruvate + hydrogen peroxide  (intracellular)
   Genes: TBXG_001731 or TBXG_002376 or TBXG_003789

20. L-Tyrosine:oxygen oxidoreductase (deaminating) (MNXR14134_i), EC 1.4.3.2
   H(+) + H2O + dioxygen + L-tyrosine zwitterion ⇌ H(+) + NH4(+) + 3-(4-hydroxyphenyl)pyruvate + hydrogen peroxide  (intracellular)
   Genes: TBXG_001731 or TBXG_002376 or TBXG_003789

21. L-tyrosine:pyruvate aminotransferase (MNXR18726_i), EC 2.6.1.58
   pyruvate + L-tyrosine zwitterion ⇌ 3-(4-hydroxyphenyl)pyruvate + L-alanine zwitterion  (intracellular)
   Genes: TBXG_001731 or TBXG_002376 or TBXG_003789

22. L-phenylalanine:pyruvate aminotransferase (MNXR8072_i), EC 2.6.1.58
   pyruvate + L-phenylalanine ⇌ keto-phenylpyruvate + L-alanine zwitterion  (intracellular)
   Genes: TBXG_001731 or TBXG_002376 or TBXG_003789

23. L-Phenylalanine:2-oxoglutarate aminotransferase (MNXR32168_i), EC 2.6.1.1, 2.6.1.24, 2.6.1.42, 2.6.1.5, 2.6.1.57, 2.6.1.58, 2.6.1.60, 2.6.1.7, 2.6.1.9
   2-oxoglutarate + L-phenylalanine ⇌ keto-phenylpyruvate + L-glutamate  (intracellular)
   Genes: TBXG_001731 or TBXG_002376 or TBXG_003789

24. L-serine hydro-lyase (adding indole; L-tryptophan-forming) (MNXR5140_i), EC 4.2.1.122, 4.2.1.20
   H2O + L-tryptophan zwitterion ⇌ indole + L-serine  (intracellular)
   Genes: TBXG_002364 or TBXG_002363

25. Phosphoenolpyruvate:D-erythrose-4-phosphate C-(1-carboxyvinyl)transferase (phosphate hydrolysing, 2-carboxy-2-oxoethyl-forming) (MNXR1486_i), EC 2.5.1.54, 4.1.2.15
   H2O + D-erythrose 4-phosphate(2-) + phosphoenolpyruvate ⇌ 7-phospho-2-dehydro-3-deoxy-D-arabino-heptonate + phosphate  (intracellular)
   Genes: TBXG_001786

26. 2-Dehydro-3-deoxy-D-arabino-heptonate 7-phosphate phosphate-lyase (cyclyzing) (MNXR1594_i), EC 4.2.3.4, 4.6.1.3
   (-)-3-dehydroquinate + phosphate ⇌ 7-phospho-2-dehydro-3-deoxy-D-arabino-heptonate  (intracellular)
   Genes: TBXG_001423

27. N-(5-Phospho-D-ribosyl)anthranilate:pyrophosphate phosphoribosyl-transferase (MNXR55047_i), EC 2.4.2.18
   anthranilate + 5-phosphoribosyl diphosphate ⇌ diphosphate(3-) + N-(5-phosphonato-beta-D-ribosyl)anthranilate  (intracellular)
   Genes: TBXG_001771

28. N-(5-Phospho-beta-D-ribosyl)anthranilate ketol-isomerase (MNXR4422_i), EC 5.3.1.24
   N-(5-phosphonato-beta-D-ribosyl)anthranilate ⇌ 1-(2-carboxylatophenylamino)-1-deoxy-D-ribulose 5-phosphate(3-)  (intracellular)
   Genes: TBXG_002373

29. 3-Dehydroquinate hydro-lyase (MNXR55233_i), EC 4.2.1.10
   H2O + 3-Dehydroshikimate ⇌ (-)-3-dehydroquinate  (intracellular)
   Genes: TBXG_001424

Genes: TBXG_002363, TBXG_002364, TBXG_001731, TBXG_002376, TBXG_003789, TBXG_001786, TBXG_001421, TBXG_002365, TBXG_002373, TBXG_001771, TBXG_002367, TBXG_002091, TBXG_003021, TBXG_003855, TBXG_003769, TBXG_003256, TBXG_001422, TBXG_001408, TBXG_001424, TBXG_001423